Path2Models BMID000000140294: Glycine, serine and threonine metabolism
Organism: Rhodomicrobium vannielii (strain ATCC 17100 / ATH 3.1.1 / DSM 162 / LMG 4299)
32 reactions and 51 genes.
The model assigns no subsystems; reactions are grouped by the KEGG pathway of their KEGG reaction, so a group may be only a fragment of its pathway. Arrows are two-way because the pipeline did not curate directions.

1. L-serine hydro-lyase (adding homocysteine; L-cystathionine-forming), EC 4.2.1.22
   H2O + L-cystathionine dizwitterion <=> homocysteine zwitterion + L-serine  (intracellular)
   Genes: Rvan_1851 or MetaCyc_GHZT_2396_MONOMER or MetaCyc_GHZT_3658_MONOMER

2. Trimethylaminoacetate:L-homosysteine S-methyltransferase, EC 2.1.1.5
   homocysteine zwitterion + betaine <=> N,N-dimethylglycine zwitterion + L-methionine zwitterion  (intracellular)
   Genes: Rvan_1829 or Rvan_2604

3. O-phospho-L-serine phosphohydrolase, EC 3.1.3.2, 3.1.3.26, 3.1.3.3, 3.1.3.8
   H2O + O-phospho-L-serine <=> L-serine + phosphate  (intracellular)
   Genes: Rvan_2280 or MetaCyc_GHZT_2317_MONOMER

4. 5,10-Methylenetetrahydrofolate:glycine hydroxymethyltransferase, EC 2.1.2.1
   (6R)-5,10-methylenetetrahydrofolate + H2O + glycine <=> L-serine + (6S)-5,6,7,8-tetrahydrofolate  (intracellular)
   Genes: Rvan_0739 or Rvan_0033 or MetaCyc_GHZT_746_MONOMER

5. L-serine ammonia-lyase, EC 4.2.1.13, 4.3.1.15, 4.3.1.17, 4.3.1.19
   NH4(+) + pyruvate <=> L-serine  (intracellular)
   Genes: Rvan_0867 or Rvan_2144

6. CDP-diacylglycerol:L-serine 3-phosphatidyltransferase, EC 2.7.8.8
   H(+) + CMP + 3-sn-phosphatidyl-L-serine <=> a CDP-diacylglycerol + L-serine  (intracellular)
   Genes: Rvan_2387 or MetaCyc_GHZT_2424_MONOMER

7. L-serine hydro-lyase [adding 1-C-(indol-3-yl)glycerol 3-phosphate; L-tryptophan and glyceraldehyde-3-phosphate-forming], EC 4.2.1.20
   H2O + D-glyceraldehyde 3-phosphate + L-tryptophan zwitterion <=> L-serine + (1S,2R)-1-C-(indol-3-yl)glycerol 3-phosphate(2-)  (intracellular)
   Genes: Rvan_0906 or Rvan_0907 or Rvan_1701 or MetaCyc_GHZT_920_MONOMER or MetaCyc_GHZT_919_MONOMER

8. L-serine hydro-lyase (adding hydrogen sulfide, L-cysteine-forming), EC 4.2.1.22, 4.4.1.1
   H2O + L-cysteine zwitterion <=> H(+) + L-serine + hydrogen sulfide  (intracellular)
   Genes: Rvan_1851

9. L-Serine:glyoxylate aminotransferase, EC 2.6.1.45
   L-serine + glyoxylate <=> glycine + 3-hydroxypyruvate  (intracellular)
   Genes: Rvan_0739

10. glycine:lipoylprotein oxidoreductase (decarboxylating and acceptor-aminomethylating), EC 1.4.4.2
   CO(2) + S(8)-aminomethyldihydrolipoylprotein <=> glycine + lipoylprotein  (intracellular)
   Genes: Rvan_0030 or Rvan_0031

11. succinyl-CoA:glycine C-succinyltransferase (decarboxylating), EC 2.3.1.37
   H(+) + glycine + succinyl-CoA(5-) <=> CoA + CO(2) + 5-aminolevulinate  (intracellular)
   Genes: Rvan_3500

12. dihydrolipoylprotein:NAD+ oxidoreductase, EC 1.8.1.4
   H(+) + NADH(2-) + lipoylprotein <=> dihydrolipoylprotein + NAD(+)  (intracellular)
   Genes: Rvan_0653 or Rvan_1330

13. S-aminomethyldihydrolipoylprotein:(6S)-tetrahydrofolate aminomethyltransferase (ammonia-forming), EC 2.1.2.10
   NH4(+) + dihydrolipoylprotein + (6R)-5,10-methylenetetrahydrofolate <=> (6S)-5,6,7,8-tetrahydrofolate + S(8)-aminomethyldihydrolipoylprotein  (intracellular)
   Genes: Rvan_0033 or Rvan_0739

14. 3-Phospho-D-glycerate:NAD+ 2-oxidoreductase, EC 1.1.1.95
   H(+) + NADH(2-) + 3-phospho-hydroxypyruvate <=> 3-phospho-D-glycerate + NAD(+)  (intracellular)
   Genes: Rvan_2957 or MetaCyc_GHZT_2999_MONOMER

15. 2-Phospho-D-glycerate 2,3-phosphomutase, EC 5.4.2.1, 5.4.2.4
   3-phospho-D-glycerate <=> 2-phospho-D-glycerate  (intracellular)
   Genes: Rvan_0457 or Rvan_0674 or Rvan_2969 or MetaCyc_GHZT_459_MONOMER or MetaCyc_GHZT_681_MONOMER or MetaCyc_GHZT_2256_MONOMER or MetaCyc_GHZT_3011_MONOMER

16. ATP:(R)-glycerate 2-phosphotransferase, EC 2.7.1.165, 2.7.1.31
   H(+) + 2-phospho-D-glycerate + ADP <=> D-glycerate + ATP  (intracellular)
   Genes: MetaCyc_GHZT_622_MONOMER

17. D-Glycerate:NAD+ 2-oxidoreductase, EC 1.1.1.26, 1.1.1.29, 1.1.1.79, 1.1.1.81
   H(+) + NADH(2-) + 3-hydroxypyruvate <=> D-glycerate + NAD(+)  (intracellular)
   Genes: Rvan_0616 or Rvan_2261

18. D-Glycerate:NADP+ 2-oxidoreductase, EC 1.1.1.79, 1.1.1.81, 1.1.1.92
   H(+) + 3-hydroxypyruvate + NADPH <=> D-glycerate + NADP(+)  (intracellular)
   Genes: Rvan_0616 or Rvan_2261 or MetaCyc_GHZT_622_MONOMER

19. L-Aspartate-4-semialdehyde:NADP+ oxidoreductase (phosphorylating), EC 1.2.1.11
   H(+) + 4-phosphonato-L-aspartic acid(2-) + NADPH <=> L-aspartate 4-semialdehyde + NADP(+) + phosphate  (intracellular)
   Genes: Rvan_3485 or MetaCyc_GHZT_3532_MONOMER

20. L-Homoserine:NAD+ oxidoreductase, EC 1.1.1.3
   H(+) + NADH(2-) + L-aspartate 4-semialdehyde <=> L-homoserine zwitterion + NAD(+)  (intracellular)
   Genes: Rvan_3670

21. ATP:L-homoserine O-phosphotransferase, EC 2.7.1.39
   H(+) + O-phosphonato-L-homoserine(2-) + ADP <=> ATP + L-homoserine zwitterion  (intracellular)
   Genes: Rvan_3399 or MetaCyc_GHZT_3445_MONOMER

22. L-homoserine:NADP+ oxidoreductase, EC 1.1.1.3
   H(+) + L-aspartate 4-semialdehyde + NADPH <=> L-homoserine zwitterion + NADP(+)  (intracellular)
   Genes: Rvan_3670 or MetaCyc_GHZT_3719_MONOMER

23. R08558, EC 1.1.1.-, 1.1.1.1
   H(+) + betaine aldehyde + NADPH <=> NADP(+) + choline  (intracellular)
   Genes: Rvan_1684

24. choline:acceptor 1-oxidoreductase, EC 1.1.99.1
   choline + an oxidized electron acceptor <=> AH2 + betaine aldehyde  (intracellular)
   Genes: Rvan_1684

25. R08557, EC 1.1.1.-, 1.1.1.1, 1.1.99.1
   H(+) + NADH(2-) + betaine aldehyde <=> NAD(+) + choline  (intracellular)
   Genes: Rvan_1684

26. L-threonine:NAD+ oxidoreductase, EC 1.1.1.103
   2 H(+) + NADH(2-) + L-2-amino-3-oxobutanoate <=> L-threonine zwitterion + NAD(+)  (intracellular)
   Genes: MetaCyc_GHZT_689_MONOMER

27. L-threonine ammonia-lyase (2-oxobutanoate-forming), EC 4.3.1.19
   NH4(+) + 2-oxobutanoate <=> L-threonine zwitterion  (intracellular)
   Genes: Rvan_0867 or Rvan_2144 or MetaCyc_GHZT_877_MONOMER

28. O-phospho-L-homoserine phosphate-lyase (adding water;L-threonine-forming), EC 4.2.3.1, 4.2.99.2
   O-phosphonato-L-homoserine(2-) + H2O <=> L-threonine zwitterion + phosphate  (intracellular)
   Genes: Rvan_1741 or MetaCyc_GHZT_1766_MONOMER

29. ATP:L-aspartate 4-phosphotransferase, EC 2.7.2.4
   ATP + L-aspartate(1-) <=> 4-phosphonato-L-aspartic acid(2-) + ADP  (intracellular)
   Genes: Rvan_2733 or MetaCyc_GHZT_2773_MONOMER

30. 3-Phosphoserine:2-oxoglutarate aminotransferase, EC 2.6.1.52
   2-oxoglutarate + O-phospho-L-serine <=> 3-phospho-hydroxypyruvate + L-glutamate  (intracellular)
   Genes: Rvan_2956 or MetaCyc_GHZT_2998_MONOMER

31. L-cystathionine cysteine-lyase (deaminating; 2-oxobutanoate-forming), EC 4.4.1.1
   H2O + L-cystathionine dizwitterion <=> NH4(+) + 2-oxobutanoate + L-cysteine zwitterion  (intracellular)
   Genes: MetaCyc_GHZT_2396_MONOMER

32. aminoacetone:oxygen oxidoreductase(deaminating), EC 1.4.3.21, 1.4.3.4
   NH4(+) + hydrogen peroxide + methylglyoxal <=> ammonioacetone + H2O + dioxygen  (intracellular)